Pathway: Ubiquinone and other terpenoid-quinone biosynthesis - Lacticaseibacillus paracasei ATCC 334
KEGG pathway lca00130
Organism: Lacticaseibacillus paracasei ATCC 334 (Prokaryotes > Bacteria > Bacilli > Lacticaseibacillus)
Genes are placed on KEGG's reference pathway by orthology. The organism may not use every step.
Only part of this genome's gene assignments is listed here.
Class: Metabolism > Metabolism of cofactors and vitamins

[Reactions]
* 1,4-Dihydroxy-2-naphthoate + all-trans-Polyprenyl diphosphate => Demethylmenaquinol. all-trans-Polyprenyl diphosphate + 1,4-Dihydroxy-2-naphthoate <=> Demethylmenaquinol + Diphosphate + CO2 (R10757, EC 2.5.1.74). Catalysed by 1,4-dihydroxy-2-naphthoate polyprenyltransferase: LSEI_2170.
